Butanoate metabolism in an organism or community that the file does not name
Subsystem of lane122s000601_bin.8.s (franciscozorrilla/soil_auxo), a genome-scale metabolic model of an organism or community that the file does not name. It holds 7 reactions and 3 genes.
The model file names no subsystems; reactions are grouped by the subsystem or pathway that their identifiers have in BiGG, VMH, KEGG or MetaCyc, so a group may be only a fragment of its pathway.

reaction | equation | compartment | EC | gene rule | PMID
R R  butanediol dehydrogenase | R R 2 3 Butanediol + Nicotinamide adenine dinucleotide <-> R Acetoin + H+ + Nicotinamide adenine dinucleotide - reduced | cytosol | 1.1.1.4 | NODE_173_length_2079_cov_1_272727_1 | -
Acetoin dehydrogenase | R Acetoin + Nicotinamide adenine dinucleotide -> Diacetyl + H+ + Nicotinamide adenine dinucleotide - reduced | cytosol | 1.1.1.303 | NODE_7_length_6202_cov_1_221061_7 | -
Acetoin dehydrogenase | R Acetoin + Nicotinamide adenine dinucleotide phosphate -> Diacetyl + H+ + Nicotinamide adenine dinucleotide phosphate - reduced | cytosol | - | NODE_7_length_6202_cov_1_221061_7 | -
HCO3 equilibration reaction | CO2 + H2O <-> H+ + Bicarbonate | cytosol | 4.2.1.1 | none (spontaneous) | -
SSAH | 2 H+ + Nicotinamide adenine dinucleotide - reduced + Succinic semialdehyde <-> 4-hydroxybutyrate + Nicotinamide adenine dinucleotide | cytosol | - | - | -
A4HBCT | Acetyl-CoA + 4-hydroxybutyrate -> 4-Hydroxybutanoyl-CoA + Acetate + H+ | cytosol | - | - | -
4-hydroxybutanoyl-CoA dehydratase | 4-Hydroxybutanoyl-CoA -> H2O + Vinylacetyl-CoA | cytosol | - | NODE_212_length_1864_cov_0_831002_1 | -